Path2Models BMID000000142759: Various types of N-glycan biosynthesis
Organism: Sarcophilus harrisii
16 reactions and 29 genes.
The model assigns no subsystems; reactions are grouped by the KEGG pathway of their KEGG reaction, so a group may be only a fragment of its pathway. Arrows are two-way because the pipeline did not curate directions.

- 2 UDP + MNXM9272 <=> 2 UDP-alpha-D-galactose + MNXM9279 in the intracellular. UDP-galactose:N-acetyl-beta-D-glucosaminylglycopeptide beta-1,4-galactosyltransferase (EC 2.4.1.38), encoded by B4GALT3 or B4GALT2 or B4GALT1 or LOC100934965.
- GDP-beta-L-fucose(2-) + MNXM4136 <=> GDP(2-) + MNXM9279 in the intracellular. MNXR59989_i (EC 2.4.1.68), encoded by FUT8.
- GDP(2-) + alpha-D-Mannosyl-beta-D-mannosyl-diacetylchitobiosyldiphosphodolichol <=> beta-D-Mannosyldiacetylchitobiosyldiphosphodolichol + GDP-alpha-D-mannose in the intracellular. GDPmannose:glycolipid 1,3-alpha-D-mannosyltransferase (EC 2.4.1.132), encoded by ALG2.
- GDP(2-) + beta-D-Mannosyldiacetylchitobiosyldiphosphodolichol <=> N,N'-Diacetylchitobiosyldiphosphodolichol + GDP-alpha-D-mannose in the intracellular. GDPmannose:chitobiosyldiphosphodolichol beta-D-mannosyltransferase (EC 2.4.1.142), encoded by ALG1.
- H(+) + UDP + N,N'-Diacetylchitobiosyldiphosphodolichol <=> UDP-N-acetyl-alpha-D-glucosamine(2-) + N-Acetyl-D-glucosaminyldiphosphodolichol in the intracellular. UDP-N-acetyl-D-glucosamine:N-acetyl-D-glucosaminyl diphosphodolichol N-acetyl-D-glucosaminyltransferase (EC 2.4.1.141), encoded by 100914562 or ALG14 or ALG13.
- UDP + MNXM4136 <=> UDP-N-acetyl-alpha-D-glucosamine(2-) + MNXM7900 in the intracellular. MNXR59986_i (EC 2.4.1.143), encoded by MGAT2.
- 2 H2O + MNXM9313 <=> 2 D-mannopyranose + MNXM7900 in the intracellular. R05984_c (EC 3.2.1.114), encoded by MAN2A1 or MAN2A2.
- 4 H2O + MNXM6479 <=> 4 D-mannopyranose + MNXM9328 in the intracellular. R05982_c (EC 3.2.1.113), encoded by MAN1A1 or MAN1B1 or MAN1A2.
- UDP + MNXM9313 <=> UDP-N-acetyl-alpha-D-glucosamine(2-) + MNXM9328 in the intracellular. R05983_c (EC 2.4.1.101), encoded by MGAT1.
- UDP + MNXM9270 <=> MNXM4136 + UDP-N-acetyl-alpha-D-glucosamine(2-) in the intracellular. MNXR59988_i (EC 2.4.1.145), encoded by MGAT4A or MGAT4B.
- H2O + MNXM6479 <=> D-mannopyranose + MNXM7899 in the intracellular. alpha 1,2-mannosyloligosaccharide alpha-D-mannohydrolase (EC 3.2.1.113), encoded by MAN1A1 or MAN1B1 or MAN1A2.
- GDP(2-) + MNXM9296 <=> alpha-D-Mannosyl-beta-D-mannosyl-diacetylchitobiosyldiphosphodolichol + GDP-alpha-D-mannose in the intracellular. GDP-D-mannose:D-Man-alpha-(1->3)-D-Man-beta-(1->4)-D-GlcNAc-beta-(1->4)-D-GlcNAc-diphosphodolichol alpha-6-mannosyltransferase (EC 2.4.1.257), encoded by ALG2.
- Dolichyl diphosphate + MNXM9288 <=> Protein asparagine + MNXM9308 in the intracellular. R05976_c (EC 2.4.99.18), encoded by STT3B or STT3A or DAD1 or TUSC3 or DDOST or RPN1 or RPN2.
- Dolichyl phosphate + MNXM9273 <=> Dolichyl phosphate D-mannose + MNXM9265 in the intracellular. MNXR36298_i (EC 2.4.1.260), encoded by ALG12.
- Dolichyl phosphate + MNXM9262 <=> Dolichyl phosphate D-mannose + (alpha-D-Mannosyl)4-beta-D-mannosyl-diacetylchitobiosyldiphosphodolichol in the intracellular. R06258_c (EC 2.4.1.258), encoded by ALG3.
- Dolichyl phosphate D-mannose + MNXM9273 <=> (alpha-D-Mannosyl)8-beta-D-mannosyl-diacetylchitobiosyldiphosphodolichol + Dolichyl phosphate in the intracellular. R06261_c (EC 2.4.1.261), encoded by ALG9.